AGORA2 Helicobacter pylori Shi470: Nucleotide sugar metabolism
Organism: Helicobacter pylori Shi470
4 reactions and 3 genes.
Reactions are grouped by the subsystem they have in other AGORA2 strains.

- D-Glucose 1-phosphate + GTP + H+ -> GDP-glucose + Diphosphate in the cytoplasm. GTP:alpha-D-glucose-1-phosphate guanylyltransferase, encoded by WP_000584031.1 or HPSH_RS01125.
- dTTP + D-Glucose 1-phosphate + H+ -> dTDP-glucose(2-) + Diphosphate in the cytoplasm. Glucose-1-Phosphate Thymidylyltransferase (EC 2.7.7.24), no gene assigned.
- dTDP-glucose(2-) -> dTDP-4-dehydro-6-deoxy-alpha-D-glucose(2-) + H2O in the cytoplasm. DTDPglucose 4, 6-Dehydratase (EC 4.2.1.46), no gene assigned.
- L-glutamate + UDP-4-ketopentose <-> 2-Oxoglutarate + UDP-4-amino-4-deoxy-L-arabinose in the cytoplasm. UDP-4-amino-4-deoxy-L-arabinose--oxoglutarate aminotransferase, encoded by WP_000657234.1.